Glycolysis/gluconeogenesis in Streptococcus pyogenes MGAS10394
Subsystem of AGORA2 Streptococcus pyogenes MGAS10394, a genome-scale metabolic model of Streptococcus pyogenes MGAS10394, version 2.01. It holds 28 reactions and 20 genes.

1. 6-phospho-beta-glucosidase (6PHBG), EC 3.2.1.86
   H2O + Salicin 6-phosphate -> 2-(Hydroxymethyl)phenol + D-Glucose 6-phosphate  (cytosol)
   Genes: M6_RS02610
   MetaNetX MNXR68225

2. alpha-D-Glucose 6-phosphate ketol-isomerase (G6PI), EC 5.3.1.9
   D-Glucose 6-phosphate <-> beta-D-glucose 6-phosphate  (cytosol)
   Genes: M6_RS01270
   MetaNetX MNXR69084

3. beta-D-Glucose 6-phosphate ketol-isomerase (G6PI3), EC 5.3.1.9
   beta-D-glucose 6-phosphate <-> D-Fructose 6-phosphate  (cytosol)
   Genes: M6_RS01270
   MetaNetX MNXR82946

4. Phosphofructokinase (PFK), EC 2.7.1.11
   ATP + D-Fructose 6-phosphate -> ADP + D-Fructose 1,6-bisphosphate + H+  (cytosol)
   Genes: M6_RS04920
   MetaNetX MNXR102507

5. Fructose-Bisphosphate Aldolase (FBA), EC 4.1.2.13
   D-Fructose 1,6-bisphosphate <-> Dihydroxyacetone phosphate + Glyceraldehyde 3-phosphate  (cytosol)
   Genes: M6_RS08110
   Rhea 14732; KEGG R01068; MetaNetX MNXR99459

6. Triose-Phosphate Isomerase (TPI), EC 5.3.1.1
   Dihydroxyacetone phosphate <-> Glyceraldehyde 3-phosphate  (cytosol)
   Genes: M6_RS02755
   KEGG R01015; MetaNetX MNXR104918

7. glyceraldehyde-3-phosphate dehydrogenase (NADP+) irreversible (D_GLY3PRi)
   Glyceraldehyde 3-phosphate + H2O + NADP+ -> 3-Phospho-D-glycerate + 2 H+ + NADPH  (cytosol)
   Genes: M6_RS05470

8. Phosphoglycerate Kinase (PGK), EC 2.7.2.3
   3-Phospho-D-glycerate + ATP <-> 3-Phospho-D-glyceroyl phosphate + ADP  (cytosol)
   Genes: M6_RS08080
   Rhea 14804; KEGG R01512; MetaNetX MNXR102538

9. Glyceraldehyde-3-Phosphate Dehydrogenase (GAPD), EC 1.2.1.12, 1.2.1.59
   Glyceraldehyde 3-phosphate + NAD+ + phosphate <-> 3-Phospho-D-glyceroyl phosphate + H+ + NADH  (cytosol)
   Genes: M6_RS01480
   Rhea 10303; KEGG R01061; MetaNetX MNXR100040

10. Phosphoglycerate Mutase (PGM), EC 5.4.2.1, 5.4.2.11, 5.4.2.12
   D-Glycerate 2-phosphate <-> 3-Phospho-D-glycerate  (cytosol)
   Genes: M6_RS05990
   Rhea 15904; KEGG R01518; MetaNetX MNXR102547

11. Glucose-6-Phosphate Isomerase (PGI), EC 5.3.1.9
   D-Glucose 6-phosphate <-> D-Fructose 6-phosphate  (cytosol)
   Genes: M6_RS01270
   MetaNetX MNXR102535

12. phosphoglucomutase (PGMT2), EC 5.4.2.2
   beta D-Glucose 1-phosphate <-> beta-D-glucose 6-phosphate  (cytosol)
   Genes: M6_RS02850
   MetaNetX MNXR6562

13. Phosphoglucomutase (PGMT), EC 5.4.2.2, 5.4.2.5, 5.4.2.8
   D-Glucose 1-phosphate <-> D-Glucose 6-phosphate  (cytosol)
   Genes: M6_RS04690
   KEGG R08639; MetaNetX MNXR102548

14. Salicin 6 phosphate glucohydrolase (6PHBG2), EC 3.2.1.86
   H2O + Salicin 6-phosphate -> 2-(Hydroxymethyl)phenol + beta-D-glucose 6-phosphate  (cytosol)
   Genes: M6_RS02610
   MetaNetX MNXR54928

15. Arbutin 6-phosphate glucohydrolase (AB6PGH), EC 3.2.1.86
   Arbutin 6-phosphate + H2O -> D-Glucose 6-phosphate + Hydroquinone  (cytosol)
   Genes: M6_RS02610
   MetaNetX MNXR80352

16. Arbutin 6-phosphate glucohydrolase (AB6PGH2), EC 3.2.1.86
   Arbutin 6-phosphate + H2O -> beta-D-glucose 6-phosphate + Hydroquinone  (cytosol)
   Genes: M6_RS02610
   MetaNetX MNXR79708

17. Acetyl Coenzyme A Synthetase (ACS), EC 6.2.1.1
   Acetate + ATP + CoA -> Acetyl-CoA + AMP + Diphosphate  (cytosol)
   Rhea 23179; KEGG R00235; MetaNetX MNXR95413

18. pyruvate dehydrogenase (dihydrolipoamide) reversible (PDHbr), EC 2.3.1.12
   S-Acetyldihydrolipoamide + CoA <-> Acetyl-CoA + dihydrolipoamide  (cytosol)
   Genes: M6_RS03975
   MetaNetX MNXR55828

19. pyruvate dehydrogenase (dihydrolipoamide dehydrogenase) (PDHc), EC 1.8.1.4
   dihydrolipoamide + NAD+ -> H+ + lipoamide + NADH  (cytosol)
   Genes: M6_RS03985
   MetaNetX MNXR55548

20. alcohol dehydrogenase (ethanol) (ALCD2x), EC 1.1.1.1, 1.1.1.71
   Ethanol + NAD+ <-> Acetaldehyde + H+ + NADH  (cytosol)
   Genes: M6_RS00595 or M6_RS00600
   Rhea 25293; KEGG R00754; MetaNetX MNXR95725

21. 6-phospho-beta-glucosidase (BGLA1), EC 3.2.1.86
   6-Phospho-beta-D-glucosyl-(1,4)-D-glucose + H2O -> D-Glucose 6-phosphate + D-glucose  (cytosol)
   Genes: M6_RS02610
   MetaNetX MNXR93692

22. Hexokinase (D-Glucose:ATP) (HEX1), EC 2.7.1.1, 2.7.1.2
   ATP + D-glucose -> ADP + D-Glucose 6-phosphate + H+  (cytosol)
   Genes: M6_RS06405
   Rhea 17828; KEGG R00299; MetaNetX MNXR100612

23. Enolase (ENO), EC 4.2.1.11
   D-Glycerate 2-phosphate <-> H2O + Phosphoenolpyruvate  (cytosol)
   Rhea 10167; KEGG R00658; MetaNetX MNXR97932

24. Pyruvate Kinase (PYK), EC 2.7.1.40
   ADP + H+ + Phosphoenolpyruvate -> ATP + Pyruvate  (cytosol)
   Genes: M6_RS04915
   Rhea 18160; KEGG R00200; MetaNetX MNXR103371

25. L-Lactate Dehydrogenase (LDH_L), EC 1.1.1.27
   L-lactate + NAD+ <-> H+ + NADH + Pyruvate  (cytosol)
   Genes: M6_RS04410
   Rhea 23447; KEGG R00703; MetaNetX MNXR101040

26. fructose-1-phosphate kinase (FRUK), EC 2.7.1.56
   ATP + D-Fructose 1-phosphate -> ADP + D-Fructose 1,6-bisphosphate + H+  (cytosol)
   Genes: M6_RS08280 and M6_RS03485
   MetaNetX MNXR2301

27. ATPD-glucose 6-phosphotransferase (HEXb), EC 2.7.1.1
   ATP + beta D-glucose -> ADP + beta-D-glucose 6-phosphate + H+  (cytosol)
   Genes: M6_RS06405
   MetaNetX MNXR5673

28. Phosphofructokinase (PFK_2), EC 2.7.1.11
   ATP + D-Tagatose 6-phosphate -> ADP + H+ + D-Tagatose 1,6-biphosphate  (cytosol)
   Genes: (M6_RS03485 and M6_RS08280) or M6_RS04920
   MetaNetX MNXR4173

Genes: M6_RS02610, M6_RS00595, M6_RS00600, M6_RS05470, M6_RS08110, M6_RS08280, M6_RS03485, M6_RS01270, M6_RS01480, M6_RS06405, M6_RS04410, M6_RS03975, M6_RS03985, M6_RS04920, M6_RS08080, M6_RS05990, M6_RS04690, M6_RS02850, M6_RS04915, M6_RS02755